Pathway: Citrate cycle (TCA cycle) - Helicobacter pylori SNT49
KEGG pathway hen00020
Organism: Helicobacter pylori SNT49 (Prokaryotes > Bacteria > Campylobacterota > Helicobacter)
Derived from the reference map by orthology, which does not show that the pathway is active here.
Class: Metabolism > Carbohydrate metabolism

Citrate cycle, first carbon oxidation, oxaloacetate => 2-oxoglutarate (module M00010, complete in this genome)
1) Oxaloacetate + Acetyl-CoA <=> Citrate. Citrate + CoA <=> Acetyl-CoA + H2O + Oxaloacetate (R00351, EC 2.3.3.1). Catalysed by citrate synthase: gltA (HPSNT_00115).
2) Citrate <=> Isocitrate. Citrate <=> cis-Aconitate + H2O (R01325, EC 4.2.1.3). Catalysed by aconitate hydratase 2 / 2-methylisocitrate dehydratase: HPSNT_04020. Then: Isocitrate <=> cis-Aconitate + H2O (R01900, EC 4.2.1.3). Catalysed by aconitate hydratase 2 / 2-methylisocitrate dehydratase: HPSNT_04020. Alternatively: Citrate <=> Isocitrate (R01324, EC 4.2.1.3). Catalysed by aconitate hydratase 2 / 2-methylisocitrate dehydratase: HPSNT_04020.
3) Isocitrate => 2-Oxoglutarate. Isocitrate + NADP+ <=> Oxalosuccinate + NADPH + H+ (R01899, EC 1.1.1.42). Catalysed by isocitrate dehydrogenase: HPSNT_00120. Then: Oxalosuccinate <=> 2-Oxoglutarate + CO2 (R00268, EC 1.1.1.42). Catalysed by isocitrate dehydrogenase: HPSNT_00120. Alternatively: Isocitrate + NADP+ <=> 2-Oxoglutarate + CO2 + NADPH + H+ (R00267, EC 1.1.1.42). Catalysed by isocitrate dehydrogenase: HPSNT_00120.

Citrate cycle (TCA cycle, Krebs cycle) (module M00009, partly present)
1) Acetyl-CoA + Oxaloacetate <=> Citrate. Reaction R00351 (gltA), as in step 1 of module M00010.
2) Citrate <=> Isocitrate. Reaction R01325 (HPSNT_04020), as in step 2 of module M00010. Then: Reaction R01900 (HPSNT_04020), as in step 2 of module M00010. Alternatively: Reaction R01324 (HPSNT_04020), as in step 2 of module M00010.
3) Isocitrate => 2-Oxoglutarate. Reaction R01899 (HPSNT_00120), as in step 3 of module M00010. Then: Reaction R00268 (HPSNT_00120), as in step 3 of module M00010. Alternatively: Reaction R00267 (HPSNT_00120), as in step 3 of module M00010.
4) 2-Oxoglutarate + Enzyme N6-(lipoyl)lysine => [Dihydrolipoyllysine-residue succinyltransferase] S-succinyldihydrolipoyllysine. Reaction R00621 then R03316 or R01700. No gene is listed for this step.
5) [Dihydrolipoyllysine-residue succinyltransferase] S-succinyldihydrolipoyllysine <=> Succinyl-CoA + Enzyme N6-(dihydrolipoyl)lysine. Reaction R02570. No gene is listed for this step.
6) Enzyme N6-(dihydrolipoyl)lysine <=> Enzyme N6-(lipoyl)lysine. Reaction R07618. No gene is listed for this step.
  Alternative to steps 4-5: 2-Oxoglutarate <=> Succinyl-CoA. 2 Reduced ferredoxin + Succinyl-CoA + CO2 + 2 H+ <=> 2 Oxidized ferredoxin + 2-Oxoglutarate + CoA (R01197, EC 1.2.7.11, 1.2.7.3). Catalysed by 2-oxoglutarate/2-oxoacid ferredoxin oxidoreductase subunit alpha: oorA (HPSNT_03030); 2-oxoglutarate/2-oxoacid ferredoxin oxidoreductase subunit beta: oorB (HPSNT_03035); 2-oxoglutarate ferredoxin oxidoreductase subunit delta: oorD (HPSNT_03025); 2-oxoglutarate ferredoxin oxidoreductase subunit gamma: oorC (HPSNT_03040).
7) Succinyl-CoA <=> Succinate. Reaction R00405 or R00432 or R00727 or R10343. No gene is listed for this step.
8) Succinate <=> Fumarate. Quinone + Succinate <=> Hydroquinone + Fumarate (R02164, EC 1.3.5.1). Catalysed by succinate dehydrogenase flavoprotein subunit: HPSNT_01140; succinate dehydrogenase iron-sulfur subunit: frdB (HPSNT_01135); succinate dehydrogenase subunit C: HPSNT_01145.
9) Fumarate <=> (S)-Malate. (S)-Malate <=> Fumarate + H2O (R01082, EC 4.2.1.2). Catalysed by fumarate hydratase, class II: fumC (HPSNT_06650).
10) (S)-Malate => Oxaloacetate. (S)-Malate + Quinone <=> Oxaloacetate + Hydroquinone (R00361, EC 1.1.5.4). Catalysed by malate dehydrogenase (quinone): HPSNT_00600.

Further reactions
  Pyruvate <=> Acetyl-CoA. 2 Reduced ferredoxin + Acetyl-CoA + CO2 + 2 H+ <=> 2 Oxidized ferredoxin + Pyruvate + CoA (R01196, EC 1.2.7.1, 1.2.7.11). Catalysed by pyruvate ferredoxin oxidoreductase alpha subunit: porA (HPSNT_05510); pyruvate ferredoxin oxidoreductase beta subunit: HPSNT_05515; pyruvate ferredoxin oxidoreductase delta subunit: porD (HPSNT_05505); pyruvate ferredoxin oxidoreductase gamma subunit: HPSNT_05500; 2-oxoglutarate/2-oxoacid ferredoxin oxidoreductase subunit alpha: oorA; 2-oxoglutarate/2-oxoacid ferredoxin oxidoreductase subunit beta: oorB.

Modules complete in this genome
  Citrate cycle, first carbon oxidation, oxaloacetate => 2-oxoglutarate (M00010)
  Pyruvate oxidation, pyruvate => acetyl-CoA (M00307)
